Nucleotide interconversion in Mus musculus (part 2 of 3)
Subsystem of Mus musculus (SchroederLabWSU/ecMMU1868-TPS), a genome-scale metabolic model of Mus musculus. It holds 488 reactions and 114 genes.

reaction | equation | compartment | EC | gene rule | PMID
DUTP:uridine 5'-phosphotransferase (reversible) | Deoxyuridine-5'-Diphosphate + Proton + Uridine-5'-Monophosphate => Deoxyuridine-5'-Triphosphate + Uridine | cytoplasm | 2.7.1.48 | Uckl1 | -
DUTP:uridine 5'-phosphotransferase | Deoxyuridine-5'-Triphosphate + Uridine => Deoxyuridine-5'-Diphosphate + Proton + Uridine-5'-Monophosphate | cytoplasm | 2.7.1.48 | Uck2 | -
Nucleoside-diphosphatase (dUDP) | Deoxyuridine-5'-Diphosphate + Water => Deoxyuridine-5'-Monophosphate + Proton + Orthophosphate | cytoplasm | 3.6.1.23 | Dtymk | -
Thymidylate synthase | Deoxyuridine-5'-Monophosphate + 5,10-Methylenetetrahydrofolate => 7,8-Dihydrofolate + Deoxythymidine-5'-Phosphate | cytoplasm | 2.1.1.45 | Tyms | -
DTMP kinase | Adenosine Triphosphate + Deoxythymidine-5'-Phosphate => Adenosine Diphosphate + Deoxythymidine-5'-Diphosphate | cytoplasm | 2.7.4.12, 2.7.4.13, 2.7.4.9 | Dtymk | -
Nucleoside-diphosphate kinase (ATP:dTDP) | Adenosine Triphosphate + Deoxythymidine-5'-Diphosphate => Adenosine Diphosphate + Deoxythymidine-5'-Triphosphate | cytoplasm | 2.7.4.6 | Nme3 | -
Nucleoside-diphosphate kinase (ATP:dTDP) (reversible) | Adenosine Diphosphate + Deoxythymidine-5'-Triphosphate => Adenosine Triphosphate + Deoxythymidine-5'-Diphosphate | cytoplasm | 2.7.4.6 | Nme3 | -
Nucleoside-diphosphate kinase (ATP:dTDP) | Adenosine Triphosphate + Deoxythymidine-5'-Diphosphate => Adenosine Diphosphate + Deoxythymidine-5'-Triphosphate | cytoplasm | 2.7.4.6 | Nme2 and Nme1 | -
Nucleoside-diphosphate kinase (ATP:dTDP) (reversible) | Adenosine Diphosphate + Deoxythymidine-5'-Triphosphate => Adenosine Triphosphate + Deoxythymidine-5'-Diphosphate | cytoplasm | 2.7.4.6 | Nme2 and Nme1 | -
Nucleoside-diphosphate kinase (ATP:dTDP) | Adenosine Triphosphate + Deoxythymidine-5'-Diphosphate => Adenosine Diphosphate + Deoxythymidine-5'-Triphosphate | cytoplasm | 2.7.4.6 | Nme6 | -
Nucleoside-diphosphate kinase (ATP:dTDP) (reversible) | Adenosine Diphosphate + Deoxythymidine-5'-Triphosphate => Adenosine Triphosphate + Deoxythymidine-5'-Diphosphate | cytoplasm | 2.7.4.6 | Nme6 | -
Nucleoside-diphosphate kinase (ATP:dTDP) | Adenosine Triphosphate + Deoxythymidine-5'-Diphosphate => Adenosine Diphosphate + Deoxythymidine-5'-Triphosphate | cytoplasm | 2.7.4.6 | Nme7 | -
Nucleoside-diphosphate kinase (ATP:dTDP) (reversible) | Adenosine Diphosphate + Deoxythymidine-5'-Triphosphate => Adenosine Triphosphate + Deoxythymidine-5'-Diphosphate | cytoplasm | 2.7.4.6 | Nme7 | -
Uridylate kinase (dUMP) | Adenosine Triphosphate + Deoxyuridine-5'-Monophosphate => Adenosine Diphosphate + Deoxyuridine-5'-Diphosphate | cytoplasm | 2.7.4.13, 2.7.4.4, 2.7.4.9 | - | -
Nucleoside-diphosphate kinase (ATP:dUDP) | Adenosine Triphosphate + Deoxyuridine-5'-Diphosphate => Adenosine Diphosphate + Deoxyuridine-5'-Triphosphate | cytoplasm | 2.7.4.6 | Nme3 | -
DUTP:uridine 5'-phosphotransferase | Deoxyuridine-5'-Triphosphate + Uridine => Deoxyuridine-5'-Diphosphate + Proton + Uridine-5'-Monophosphate | cytoplasm | 2.7.1.48 | Uckl1 | -
Nucleoside-diphosphate kinase (ATP:dUDP) | Adenosine Triphosphate + Deoxyuridine-5'-Diphosphate => Adenosine Diphosphate + Deoxyuridine-5'-Triphosphate | cytoplasm | 2.7.4.6 | Nme2 and Nme1 | -
Nucleoside-diphosphate kinase (ATP:dUDP) (reversible) | Adenosine Diphosphate + Deoxyuridine-5'-Triphosphate => Adenosine Triphosphate + Deoxyuridine-5'-Diphosphate | cytoplasm | 2.7.4.6 | Nme3 | -
Nucleoside-diphosphate kinase (ATP:dUDP) | Adenosine Triphosphate + Deoxyuridine-5'-Diphosphate => Adenosine Diphosphate + Deoxyuridine-5'-Triphosphate | cytoplasm | 2.7.4.6 | Nme6 | -
Nucleoside-diphosphate kinase (ATP:dUDP) (reversible) | Adenosine Diphosphate + Deoxyuridine-5'-Triphosphate => Adenosine Triphosphate + Deoxyuridine-5'-Diphosphate | cytoplasm | 2.7.4.6 | Nme2 and Nme1 | -
Nucleoside-diphosphate kinase (ATP:dUDP) | Adenosine Triphosphate + Deoxyuridine-5'-Diphosphate => Adenosine Diphosphate + Deoxyuridine-5'-Triphosphate | cytoplasm | 2.7.4.6 | Nme7 | -
Nucleoside-diphosphate kinase (ATP:dUDP) (reversible) | Adenosine Diphosphate + Deoxyuridine-5'-Triphosphate => Adenosine Triphosphate + Deoxyuridine-5'-Diphosphate | cytoplasm | 2.7.4.6 | Nme6 | -
Uridylate kinase (dUMP) (reversible) | Adenosine Diphosphate + Deoxyuridine-5'-Diphosphate => Adenosine Triphosphate + Deoxyuridine-5'-Monophosphate | cytoplasm | 2.7.4.13, 2.7.4.4, 2.7.4.9 | - | -
Nucleoside-diphosphate kinase (ATP:dUDP) (reversible) | Adenosine Diphosphate + Deoxyuridine-5'-Triphosphate => Adenosine Triphosphate + Deoxyuridine-5'-Diphosphate | cytoplasm | 2.7.4.6 | Nme7 | -
UMP kinase | Adenosine Triphosphate + Uridine-5'-Monophosphate => Adenosine Diphosphate + Uridine Diphosphate | cytoplasm | 2.7.4.14, 2.7.4.22, 2.7.4.4 | Cmpk1 | -
Ribonucleoside-diphosphate reductase (UDP) | Reduced Thioredoxin + Uridine Diphosphate => Deoxyuridine-5'-Diphosphate + Water + Oxidized Thioredoxin | cytoplasm | 1.17.4.1 | Rrm2b | -
UMP kinase (CTP) (reversible) | Cytidine-5'-DIphosphate + Uridine Diphosphate => Cytidine-5'-Triphosphate + Uridine-5'-Monophosphate | cytoplasm | - | Cmpk1 | -
UMP kinase (UTP) | Uridine-5'-Monophosphate + Uridine-5'-TrIphosphate => 2 Uridine Diphosphate | cytoplasm | - | Cmpk1 | -
UMP kinase (UTP) (reversible) | 2 Uridine Diphosphate => Uridine-5'-Monophosphate + Uridine-5'-TrIphosphate | cytoplasm | - | Cmpk1 | -
UMP kinase (GTP) | Guanosine-5'-Triphosphate + Uridine-5'-Monophosphate => Guanosine-5'-Diphosphate + Uridine Diphosphate | cytoplasm | - | Cmpk1 | -
Guanylate kinase (GMP:ATP) (reversible) | Adenosine Diphosphate + Guanosine-5'-Diphosphate => Adenosine Triphosphate + Guanosine-5'-Monophosphate | cytoplasm | 2.7.4.8 | Guk1 | -
Guanylate kinase (GMP:ATP) | Adenosine Triphosphate + Guanosine-5'-Monophosphate => Adenosine Diphosphate + Guanosine-5'-Diphosphate | cytoplasm | 2.7.4.8 | Guk1 | -
Nucleoside-diphosphate kinase (ATP:GDP) | Adenosine Triphosphate + Guanosine-5'-Diphosphate => Adenosine Diphosphate + Guanosine-5'-Triphosphate | cytoplasm | 2.7.4.6 | Nme3 | -
Guanylate cyclase | Guanosine-5'-Triphosphate => 3,5-Cyclic Guanosine Monophosphate + Diphosphate | cytoplasm | 4.6.1.1, 4.6.1.2 | Gucy1a2 and Gucy1b1 | -
3',5'-cyclic-nucleotide phosphodiesterase | 3,5-Cyclic Guanosine Monophosphate + Water => Guanosine-5'-Monophosphate + Proton | cytoplasm | 3.1.4.17, 3.1.4.35 | Pde3a | -
GMP reductase | Guanosine-5'-Monophosphate + 2 Proton + Nicotinamide Adenine Dinucleotide Phosphate - Reduced => Inosine-5'-Monophosphate + Nicotinamide Adenine Dinucleotide Phosphate + Ammonium | cytoplasm | 1.7.1.7 | Gmpr | -
GMP reductase (reversible) | Inosine-5'-Monophosphate + Nicotinamide Adenine Dinucleotide Phosphate + Ammonium => Guanosine-5'-Monophosphate + 2 Proton + Nicotinamide Adenine Dinucleotide Phosphate - Reduced | cytoplasm | 1.7.1.7 | Gmpr | -
GMP reductase | Guanosine-5'-Monophosphate + 2 Proton + Nicotinamide Adenine Dinucleotide Phosphate - Reduced => Inosine-5'-Monophosphate + Nicotinamide Adenine Dinucleotide Phosphate + Ammonium | cytoplasm | 1.7.1.7 | Gmpr2 | -
GMP reductase (reversible) | Inosine-5'-Monophosphate + Nicotinamide Adenine Dinucleotide Phosphate + Ammonium => Guanosine-5'-Monophosphate + 2 Proton + Nicotinamide Adenine Dinucleotide Phosphate - Reduced | cytoplasm | 1.7.1.7 | Gmpr2 | -
5'-nucleotidase (GMP) | Guanosine-5'-Monophosphate + Water => Guanosine + Orthophosphate | cytoplasm | 3.1.3.5 | Nt5c2 | -
Guanosine aminohydrolase EC:3.5.4.15 | Guanosine + Water + Proton => Ammonium + Xanthosine | cytoplasm | 3.5.4.15 | - | -
Purine-nucleoside phosphorylase (Xanthosine) | Orthophosphate + Xanthosine => Alpha-D-Ribose 1-Phosphate + Xanthine | cytoplasm | 2.4.2.-, 2.4.2.1 | Pnp2 | -
Purine-nucleoside phosphorylase (Adenosine) (reversible) | Adenine + Alpha-D-Ribose 1-Phosphate => Adenosine + Orthophosphate | cytoplasm | 2.4.2.1 | Pnp2 | -
Adenosine kinase | Adenosine + Adenosine Triphosphate => Adenosine Diphosphate + Adenosine Monophosphate + Proton | cytoplasm | 2.7.1.20, 2.7.1.74 | Adk | -
Purine-nucleoside phosphorylase (Adenosine) | Adenosine + Orthophosphate => Adenine + Alpha-D-Ribose 1-Phosphate | cytoplasm | 2.4.2.1 | Pnp2 | -
Purine-nucleoside phosphorylase (Adenosine) (reversible) | Adenine + Alpha-D-Ribose 1-Phosphate => Adenosine + Orthophosphate | cytoplasm | 2.4.2.1 | Pnp | -
Purine-nucleoside phosphorylase (Adenosine) | Adenosine + Orthophosphate => Adenine + Alpha-D-Ribose 1-Phosphate | cytoplasm | 2.4.2.1 | Pnp | -
Purine-nucleoside phosphorylase (Xanthosine) (reversible) | Alpha-D-Ribose 1-Phosphate + Xanthine => Orthophosphate + Xanthosine | cytoplasm | 2.4.2.-, 2.4.2.1 | Pnp2 | -
Purine-nucleoside phosphorylase (Xanthosine) | Orthophosphate + Xanthosine => Alpha-D-Ribose 1-Phosphate + Xanthine | cytoplasm | 2.4.2.-, 2.4.2.1 | Pnp | -
Purine-nucleoside phosphorylase (Xanthosine) (reversible) | Alpha-D-Ribose 1-Phosphate + Xanthine => Orthophosphate + Xanthosine | cytoplasm | 2.4.2.-, 2.4.2.1 | Pnp | -
Guanosine aminohydrolase EC:3.5.4.15 (reversible) | Ammonium + Xanthosine => Guanosine + Water + Proton | cytoplasm | 3.5.4.15 | - | -
Hypoxanthine dehydrogenase (reversible) | Proton + Nicotinamide Adenine Dinucleotide - Reduced + Xanthine => Water + Hypoxanthine + Nicotinamide Adenine Dinucleotide | cytoplasm | 1.17.1.4 | Xdh | -
Hypoxanthine dehydrogenase | Water + Hypoxanthine + Nicotinamide Adenine Dinucleotide => Proton + Nicotinamide Adenine Dinucleotide - Reduced + Xanthine | cytoplasm | 1.17.1.4 | Xdh | -
Xanthine oxidase (hypoxanthine) | Water + Hypoxanthine + Oxygen => Hydrogen Peroxide + Xanthine | cytoplasm | 1.17.3.2 | Xdh | -
5'-nucleotidase (GMP) | Guanosine-5'-Monophosphate + Water => Guanosine + Orthophosphate | cytoplasm | 3.1.3.5 | Nt5c1a | -
5'-nucleotidase (GMP) | Guanosine-5'-Monophosphate + Water => Guanosine + Orthophosphate | cytoplasm | 3.1.3.5 | Nt5c3 | -
5'-nucleotidase (GMP) | Guanosine-5'-Monophosphate + Water => Guanosine + Orthophosphate | cytoplasm | 3.1.3.5 | Nt5e | -
5'-nucleotidase (GMP) | Guanosine-5'-Monophosphate + Water => Guanosine + Orthophosphate | cytoplasm | 3.1.3.5 | Nt5c1b | -
IMP dehydrogenase | Water + Inosine-5'-Monophosphate + Nicotinamide Adenine Dinucleotide => Proton + Nicotinamide Adenine Dinucleotide - Reduced + Xanthylic Acid | cytoplasm | 1.1.1.205 | Impdh1 | -
GMP synthase | Adenosine Triphosphate + L-Glutamine + Water + Xanthylic Acid => Adenosine Monophosphate + L-Glutamate + Guanosine-5'-Monophosphate + 2 Proton + Diphosphate | cytoplasm | 6.3.5.2 | Gmps | -
5'-nucleotidase (XMP) | Water + Xanthylic Acid => Orthophosphate + Xanthosine | cytoplasm | 3.1.3.5 | Nt5c2 | -
5'-nucleotidase (XMP) | Water + Xanthylic Acid => Orthophosphate + Xanthosine | cytoplasm | 3.1.3.5 | Nt5c | -
5'-nucleotidase (XMP) | Water + Xanthylic Acid => Orthophosphate + Xanthosine | cytoplasm | 3.1.3.5 | Nt5c1b | -
5'-nucleotidase (XMP) | Water + Xanthylic Acid => Orthophosphate + Xanthosine | cytoplasm | 3.1.3.5 | Nt5c1a | -
5'-nucleotidase (XMP) | Water + Xanthylic Acid => Orthophosphate + Xanthosine | cytoplasm | 3.1.3.5 | Nt5c3 | -
5'-nucleotidase (XMP) | Water + Xanthylic Acid => Orthophosphate + Xanthosine | cytoplasm | 3.1.3.5 | Nt5e | -
IMP dehydrogenase | Water + Inosine-5'-Monophosphate + Nicotinamide Adenine Dinucleotide => Proton + Nicotinamide Adenine Dinucleotide - Reduced + Xanthylic Acid | cytoplasm | 1.1.1.205 | Impdh2 | -
3',5'-cyclic-nucleotide phosphodiesterase | 3,5-Cyclic Guanosine Monophosphate + Water => Guanosine-5'-Monophosphate + Proton | cytoplasm | 3.1.4.17, 3.1.4.35 | Pde1c | -
3',5'-cyclic-nucleotide phosphodiesterase | 3,5-Cyclic Guanosine Monophosphate + Water => Guanosine-5'-Monophosphate + Proton | cytoplasm | 3.1.4.17, 3.1.4.35 | Pde2a | -
3',5'-cyclic-nucleotide phosphodiesterase | 3,5-Cyclic Guanosine Monophosphate + Water => Guanosine-5'-Monophosphate + Proton | cytoplasm | 3.1.4.17, 3.1.4.35 | Pde1b | -
3',5'-cyclic-nucleotide phosphodiesterase | 3,5-Cyclic Guanosine Monophosphate + Water => Guanosine-5'-Monophosphate + Proton | cytoplasm | 3.1.4.17, 3.1.4.35 | Pde6a and Pde6c and Pde6b and Pde6d and Pde6g | -
3',5'-cyclic-nucleotide phosphodiesterase | 3,5-Cyclic Guanosine Monophosphate + Water => Guanosine-5'-Monophosphate + Proton | cytoplasm | 3.1.4.17, 3.1.4.35 | Pde6c | -
3',5'-cyclic-nucleotide phosphodiesterase | 3,5-Cyclic Guanosine Monophosphate + Water => Guanosine-5'-Monophosphate + Proton | cytoplasm | 3.1.4.17, 3.1.4.35 | Pde9a | -
3',5'-cyclic-nucleotide phosphodiesterase | 3,5-Cyclic Guanosine Monophosphate + Water => Guanosine-5'-Monophosphate + Proton | cytoplasm | 3.1.4.17, 3.1.4.35 | Pde11a | -
3',5'-cyclic-nucleotide phosphodiesterase | 3,5-Cyclic Guanosine Monophosphate + Water => Guanosine-5'-Monophosphate + Proton | cytoplasm | 3.1.4.17, 3.1.4.35 | Pde1a | -
3',5'-cyclic-nucleotide phosphodiesterase | 3,5-Cyclic Guanosine Monophosphate + Water => Guanosine-5'-Monophosphate + Proton | cytoplasm | 3.1.4.17, 3.1.4.35 | Pde5a | -
3',5'-cyclic-nucleotide phosphodiesterase | 3,5-Cyclic Guanosine Monophosphate + Water => Guanosine-5'-Monophosphate + Proton | cytoplasm | 3.1.4.17, 3.1.4.35 | Pde10a | -
3',5'-cyclic-nucleotide phosphodiesterase | 3,5-Cyclic Guanosine Monophosphate + Water => Guanosine-5'-Monophosphate + Proton | cytoplasm | 3.1.4.17, 3.1.4.35 | Pde6a and Pde6b and Pde6h | -
3',5'-cyclic-nucleotide phosphodiesterase | 3,5-Cyclic Guanosine Monophosphate + Water => Guanosine-5'-Monophosphate + Proton | cytoplasm | 3.1.4.17, 3.1.4.35 | Pde3b | -
Guanylate cyclase | Guanosine-5'-Triphosphate => 3,5-Cyclic Guanosine Monophosphate + Diphosphate | cytoplasm | 4.6.1.1, 4.6.1.2 | Npr2 | -
Guanylate cyclase | Guanosine-5'-Triphosphate => 3,5-Cyclic Guanosine Monophosphate + Diphosphate | cytoplasm | 4.6.1.1, 4.6.1.2 | Gucy2f | -
Guanylate cyclase | Guanosine-5'-Triphosphate => 3,5-Cyclic Guanosine Monophosphate + Diphosphate | cytoplasm | 4.6.1.1, 4.6.1.2 | Gucy2c | -
Guanylate cyclase | Guanosine-5'-Triphosphate => 3,5-Cyclic Guanosine Monophosphate + Diphosphate | cytoplasm | 4.6.1.1, 4.6.1.2 | Npr1 | -
Guanylate cyclase | Guanosine-5'-Triphosphate => 3,5-Cyclic Guanosine Monophosphate + Diphosphate | cytoplasm | 4.6.1.1, 4.6.1.2 | Gucy2e | -
Guanylate cyclase | Guanosine-5'-Triphosphate => 3,5-Cyclic Guanosine Monophosphate + Diphosphate | cytoplasm | 4.6.1.1, 4.6.1.2 | Gucy1a1 and Gucy1b1 | -
Nucleoside-diphosphate kinase (ATP:GDP) (reversible) | Adenosine Diphosphate + Guanosine-5'-Triphosphate => Adenosine Triphosphate + Guanosine-5'-Diphosphate | cytoplasm | 2.7.4.6 | Nme3 | -
Nucleoside-diphosphate kinase (ATP:GDP) | Adenosine Triphosphate + Guanosine-5'-Diphosphate => Adenosine Diphosphate + Guanosine-5'-Triphosphate | cytoplasm | 2.7.4.6 | Nme2 and Nme1 | -
Nucleoside-diphosphate kinase (ATP:GDP) (reversible) | Adenosine Diphosphate + Guanosine-5'-Triphosphate => Adenosine Triphosphate + Guanosine-5'-Diphosphate | cytoplasm | 2.7.4.6 | Nme2 and Nme1 | -
Nucleoside-diphosphate kinase (ATP:GDP) | Adenosine Triphosphate + Guanosine-5'-Diphosphate => Adenosine Diphosphate + Guanosine-5'-Triphosphate | cytoplasm | 2.7.4.6 | Nme6 | -
Nucleoside-diphosphate kinase (ATP:GDP) (reversible) | Adenosine Diphosphate + Guanosine-5'-Triphosphate => Adenosine Triphosphate + Guanosine-5'-Diphosphate | cytoplasm | 2.7.4.6 | Nme6 | -
Nucleoside-diphosphate kinase (ATP:GDP) | Adenosine Triphosphate + Guanosine-5'-Diphosphate => Adenosine Diphosphate + Guanosine-5'-Triphosphate | cytoplasm | 2.7.4.6 | Nme7 | -
Nucleoside-diphosphate kinase (ATP:GDP) (reversible) | Adenosine Diphosphate + Guanosine-5'-Triphosphate => Adenosine Triphosphate + Guanosine-5'-Diphosphate | cytoplasm | 2.7.4.6 | Nme7 | -
Ribonucleoside-diphosphate reductase (GDP) | Guanosine-5'-Diphosphate + Reduced Thioredoxin => Deoxyguanosine-5'-Diphosphate + Water + Oxidized Thioredoxin | cytoplasm | 1.17.4.1 | Rrm2b | -
UMP kinase (GTP) (reversible) | Guanosine-5'-Diphosphate + Uridine Diphosphate => Guanosine-5'-Triphosphate + Uridine-5'-Monophosphate | cytoplasm | - | Cmpk1 | -
Ribonucleoside triphosphate reductase  GTP | Guanosine-5'-Triphosphate + Reduced Thioredoxin => Deoxyguanosine-5'-Triphosphate + Water + Oxidized Thioredoxin | cytoplasm | 1.17.4.2 | Rrm2b and Rrm1 and Rrm2 | -
UMP kinase (dATP) | Deoxyadenosine Triphosphate + Uridine-5'-Monophosphate => Deoxyadenosine Diphosphate + Uridine Diphosphate | cytoplasm | - | Cmpk1 | -
UMP kinase (reversible) | Adenosine Diphosphate + Uridine Diphosphate => Adenosine Triphosphate + Uridine-5'-Monophosphate | cytoplasm | 2.7.4.14, 2.7.4.22, 2.7.4.4 | Cmpk1 | -
Nucleoside-diphosphate kinase (ATP:UDP) (reversible) | Adenosine Diphosphate + Uridine-5'-TrIphosphate => Adenosine Triphosphate + Uridine Diphosphate | cytoplasm | 2.7.4.6 | Nme7 | -
Ribonucleoside triphosphate reductase  UTP | Reduced Thioredoxin + Uridine-5'-TrIphosphate => Deoxyuridine-5'-Triphosphate + Water + Oxidized Thioredoxin | cytoplasm | 1.17.4.2 | Rrm2b and Rrm1 and Rrm2 | -
5'-nucleotidase (dGMP) | Dgmp + Water => Deoxyguanosine + Orthophosphate | cytoplasm | 3.1.3.5, 3.1.3.89 | Nt5c2 | -
Deoxyguanosine kinase | Adenosine Triphosphate + Deoxyguanosine => Adenosine Diphosphate + Dgmp + Proton | cytoplasm | 2.7.1.113, 2.7.1.145, 2.7.1.74 | Dguok | -
5'-nucleotidase (dGMP) | Dgmp + Water => Deoxyguanosine + Orthophosphate | cytoplasm | 3.1.3.5, 3.1.3.89 | Nt5c | -
5'-nucleotidase (dGMP) | Dgmp + Water => Deoxyguanosine + Orthophosphate | cytoplasm | 3.1.3.5, 3.1.3.89 | Nt5c1b | -
5'-nucleotidase (dGMP) | Dgmp + Water => Deoxyguanosine + Orthophosphate | cytoplasm | 3.1.3.5, 3.1.3.89 | Nt5c1a | -
5'-nucleotidase (dGMP) | Dgmp + Water => Deoxyguanosine + Orthophosphate | cytoplasm | 3.1.3.5, 3.1.3.89 | Nt5c3 | -
5'-nucleotidase (dGMP) | Dgmp + Water => Deoxyguanosine + Orthophosphate | cytoplasm | 3.1.3.5, 3.1.3.89 | Nt5e | -
Adenosine monophosphate deaminase | Adenosine Monophosphate + Water + Proton => Inosine-5'-Monophosphate + Ammonium | cytoplasm | 3.5.4.17, 3.5.4.6 | Ampd1 | -
Adenosine monophosphate deaminase | Adenosine Monophosphate + Water + Proton => Inosine-5'-Monophosphate + Ammonium | cytoplasm | 3.5.4.17, 3.5.4.6 | Ampd3 | -
ATP diphosphohydrolase | Adenosine Triphosphate + 2 Water => Adenosine Monophosphate + 2 Proton + 2 Orthophosphate | extracellular | 3.6.1.5 | Entpd2 | -
ATP diphosphohydrolase | Adenosine Triphosphate + 2 Water => Adenosine Monophosphate + 2 Proton + 2 Orthophosphate | extracellular | 3.6.1.5 | Entpd1 | -
ATP diphosphohydrolase | Adenosine Triphosphate + 2 Water => Adenosine Monophosphate + 2 Proton + 2 Orthophosphate | extracellular | 3.6.1.5 | Entpd3 | -
ATP diphosphohydrolase | Adenosine Triphosphate + 2 Water => Adenosine Monophosphate + 2 Proton + 2 Orthophosphate | extracellular | 3.6.1.5 | Entpd6 | -
ATP diphosphohydrolase | Adenosine Triphosphate + 2 Water => Adenosine Monophosphate + 2 Proton + 2 Orthophosphate | extracellular | 3.6.1.5 | Entpd5 | -
ATP diphosphohydrolase | Adenosine Diphosphate + Water => Adenosine Monophosphate + Proton + Orthophosphate | extracellular | 3.1.3.2, 3.6.1.15, 3.6.1.5, 3.6.1.53, 3.6.1.9 | Entpd2 | -
ATP diphosphohydrolase | Adenosine Diphosphate + Water => Adenosine Monophosphate + Proton + Orthophosphate | extracellular | 3.1.3.2, 3.6.1.15, 3.6.1.5, 3.6.1.53, 3.6.1.9 | Entpd1 | -
ATP diphosphohydrolase | Adenosine Diphosphate + Water => Adenosine Monophosphate + Proton + Orthophosphate | extracellular | 3.1.3.2, 3.6.1.15, 3.6.1.5, 3.6.1.53, 3.6.1.9 | Entpd3 | -
ATP diphosphohydrolase | Adenosine Diphosphate + Water => Adenosine Monophosphate + Proton + Orthophosphate | extracellular | 3.1.3.2, 3.6.1.15, 3.6.1.5, 3.6.1.53, 3.6.1.9 | Entpd6 | -
ATP diphosphohydrolase | Adenosine Diphosphate + Water => Adenosine Monophosphate + Proton + Orthophosphate | extracellular | 3.1.3.2, 3.6.1.15, 3.6.1.5, 3.6.1.53, 3.6.1.9 | Entpd5 | -
ATP diphosphohydrolase | Adenosine Diphosphate + Water => Adenosine Monophosphate + Proton + Orthophosphate | extracellular | 3.1.3.2, 3.6.1.15, 3.6.1.5, 3.6.1.53, 3.6.1.9 | Entpd8 | -
3',5'-bisphosphate nucleotidase | Water + Adenosine 3,5-Bismonophosphate => Adenosine Monophosphate + Orthophosphate | cytoplasm | 3.1.3.7, 3.1.3.97 | Bpnt1 | -
Cytidine kinase (ATP), mitochondrial | Adenosine Triphosphate + Cytidine => Adenosine Diphosphate + Cytidine 5'-Monophosphate + Proton | mitochondrion | 2.7.1.213, 2.7.1.48 | - | -
Cytidylate kinase (CMP),mitochondrial | Adenosine Triphosphate + Cytidine 5'-Monophosphate => Adenosine Diphosphate + Cytidine-5'-DIphosphate | mitochondrion | 2.7.4.14, 2.7.4.25 | Cmpk2 | -
Cytidylate kinase (CMP),mitochondrial (reversible) | Adenosine Diphosphate + Cytidine-5'-DIphosphate => Adenosine Triphosphate + Cytidine 5'-Monophosphate | mitochondrion | 2.7.4.14, 2.7.4.25 | Cmpk2 | -
ATP:CDP phosphotransferase, mitochondria | Adenosine Triphosphate + Cytidine-5'-DIphosphate => Adenosine Diphosphate + Cytidine-5'-Triphosphate | mitochondrion | 2.7.4.6 | Nme4 | -
ATP:CDP phosphotransferase, mitochondria (reversible) | Adenosine Diphosphate + Cytidine-5'-Triphosphate => Adenosine Triphosphate + Cytidine-5'-DIphosphate | mitochondrion | 2.7.4.6 | Nme4 | -
ATP:CDP phosphotransferase, mitochondria | Adenosine Triphosphate + Cytidine-5'-DIphosphate => Adenosine Diphosphate + Cytidine-5'-Triphosphate | mitochondrion | 2.7.4.6 | Nme6 | -
ATP:CDP phosphotransferase, mitochondria (reversible) | Adenosine Diphosphate + Cytidine-5'-Triphosphate => Adenosine Triphosphate + Cytidine-5'-DIphosphate | mitochondrion | 2.7.4.6 | Nme6 | -
Cytidine deaminase, nuclear | Cytidine + Water + Proton => Ammonium + Uridine | nucleus | 3.5.4.5 | Aicda | -
Deoxyadenosine deaminase, extracellular | 2-Deoxyadenosine + Water + Proton => Deoxyinosine + Ammonium | extracellular | 3.5.4.4 | Ada | -
Deoxyguanosine kinase | Adenosine Triphosphate + Deoxyguanosine => Adenosine Diphosphate + Dgmp + Proton | mitochondrion | 2.7.1.113, 2.7.1.145, 2.7.1.74 | Dguok | -
Deoxyguanylate kinase (dGMP:dATP) (mitochondrial) | Deoxyadenosine Triphosphate + Dgmp => Deoxyadenosine Diphosphate + Deoxyguanosine-5'-Diphosphate | mitochondrion | - | - | -
Deoxyguanylate kinase (dGMP:dATP) (mitochondrial) (reversible) | Deoxyadenosine Diphosphate + Deoxyguanosine-5'-Diphosphate => Deoxyadenosine Triphosphate + Dgmp | mitochondrion | - | - | -
Nucleoside-diphosphate kinase, mitochondria | Adenosine Triphosphate + Deoxyadenosine Diphosphate => Adenosine Diphosphate + Deoxyadenosine Triphosphate | mitochondrion | 2.7.4.6 | Nme4 | -
Nucleoside-diphosphate kinase, mitochondria | Adenosine Triphosphate + Deoxyadenosine Diphosphate => Adenosine Diphosphate + Deoxyadenosine Triphosphate | mitochondrion | 2.7.4.6 | Nme6 | -
Nucleoside-diphosphate kinase (ATP:dGDP), mitochondrial | Adenosine Triphosphate + Deoxyguanosine-5'-Diphosphate => Adenosine Diphosphate + Deoxyguanosine-5'-Triphosphate | mitochondrion | 2.7.4.6 | Nme4 | -
Nucleoside-diphosphate kinase (ATP:dGDP), mitochondrial | Adenosine Triphosphate + Deoxyguanosine-5'-Diphosphate => Adenosine Diphosphate + Deoxyguanosine-5'-Triphosphate | mitochondrion | 2.7.4.6 | Nme6 | -
Guanosine 3',5'-cyclic phosphate 5'-nucleotidohydrolase, nucleus | 3,5-Cyclic Guanosine Monophosphate + Water => Guanosine-5'-Monophosphate + Proton | nucleus | 3.1.4.17, 3.1.4.35 | Pde9a | -
Nucleoside-diphosphatase (IDP), extracellular | Water + Inosine-5'-Diphosphate => Proton + Inosine-5'-Monophosphate + Orthophosphate | extracellular | 3.6.1.5, 3.6.1.6, 3.6.1.64 | Cant1 | -
Nucleoside-diphosphatase (IDP), extracellular | Water + Inosine-5'-Diphosphate => Proton + Inosine-5'-Monophosphate + Orthophosphate | extracellular | 3.6.1.5, 3.6.1.6, 3.6.1.64 | Entpd1 | -
Nucleoside-diphosphatase (IDP), extracellular | Water + Inosine-5'-Diphosphate => Proton + Inosine-5'-Monophosphate + Orthophosphate | extracellular | 3.6.1.5, 3.6.1.6, 3.6.1.64 | Entpd8 | -
Nucleoside-diphosphatase (IDP), extracellular | Water + Inosine-5'-Diphosphate => Proton + Inosine-5'-Monophosphate + Orthophosphate | extracellular | 3.6.1.5, 3.6.1.6, 3.6.1.64 | Entpd3 | -
Nucleoside-diphosphatase (UDP), endoplasmic reticulum | Water + Uridine Diphosphate => Proton + Orthophosphate + Uridine-5'-Monophosphate | endoplasmic_reticulum | 3.1.3.2, 3.6.1.5, 3.6.1.6, 3.6.1.9 | Cant1 | -
Nucleoside-diphosphatase (UDP), endoplasmic reticulum | Water + Uridine Diphosphate => Proton + Orthophosphate + Uridine-5'-Monophosphate | endoplasmic_reticulum | 3.1.3.2, 3.6.1.5, 3.6.1.6, 3.6.1.9 | Entpd5 | -
Nucleoside-diphosphatase (UDP), endoplasmic reticulum | Water + Uridine Diphosphate => Proton + Orthophosphate + Uridine-5'-Monophosphate | endoplasmic_reticulum | 3.1.3.2, 3.6.1.5, 3.6.1.6, 3.6.1.9 | Entpd4 | -
Nucleoside-diphosphatase (UDP), endoplasmic reticulum | Water + Uridine Diphosphate => Proton + Orthophosphate + Uridine-5'-Monophosphate | endoplasmic_reticulum | 3.1.3.2, 3.6.1.5, 3.6.1.6, 3.6.1.9 | Entpd4b | -
Nucleoside-diphosphatase (UDP), Golgi apparatus | Water + Uridine Diphosphate => Proton + Orthophosphate + Uridine-5'-Monophosphate | Golgi | 3.1.3.2, 3.6.1.5, 3.6.1.6, 3.6.1.9 | Entpd4 | -
Nucleoside-diphosphatase (UDP), Golgi apparatus | Water + Uridine Diphosphate => Proton + Orthophosphate + Uridine-5'-Monophosphate | Golgi | 3.1.3.2, 3.6.1.5, 3.6.1.6, 3.6.1.9 | Entpd4b | -
Nucleoside-diphosphatase (UTP), extracellular | Water + Uridine-5'-TrIphosphate => Proton + Orthophosphate + Uridine Diphosphate | extracellular | 3.1.3.2, 3.6.1.15, 3.6.1.39, 3.6.1.5 | Cant1 | -
Nucleoside-diphosphatase (UDP), extracellular | Water + Uridine Diphosphate => Proton + Orthophosphate + Uridine-5'-Monophosphate | extracellular | 3.1.3.2, 3.6.1.5, 3.6.1.6, 3.6.1.9 | Cant1 | -
5'-nucleotidase (UMP), extracellular | Water + Uridine-5'-Monophosphate => Orthophosphate + Uridine | extracellular | 3.1.3.5 | Nt5e | -
Nucleoside-diphosphatase (UDP), extracellular | Water + Uridine Diphosphate => Proton + Orthophosphate + Uridine-5'-Monophosphate | extracellular | 3.1.3.2, 3.6.1.5, 3.6.1.6, 3.6.1.9 | Entpd1 | -
Nucleoside-diphosphatase (UDP), extracellular | Water + Uridine Diphosphate => Proton + Orthophosphate + Uridine-5'-Monophosphate | extracellular | 3.1.3.2, 3.6.1.5, 3.6.1.6, 3.6.1.9 | Entpd8 | -
Nucleoside-diphosphatase (UDP), extracellular | Water + Uridine Diphosphate => Proton + Orthophosphate + Uridine-5'-Monophosphate | extracellular | 3.1.3.2, 3.6.1.5, 3.6.1.6, 3.6.1.9 | Entpd3 | -
Nucleoside-diphosphatase (UTP), extracellular | Water + Uridine-5'-TrIphosphate => Proton + Orthophosphate + Uridine Diphosphate | extracellular | 3.1.3.2, 3.6.1.15, 3.6.1.39, 3.6.1.5 | Entpd1 | -
Nucleoside-diphosphatase (UTP), extracellular | Water + Uridine-5'-TrIphosphate => Proton + Orthophosphate + Uridine Diphosphate | extracellular | 3.1.3.2, 3.6.1.15, 3.6.1.39, 3.6.1.5 | Entpd8 | -
Nucleoside-diphosphatase (UTP), extracellular | Water + Uridine-5'-TrIphosphate => Proton + Orthophosphate + Uridine Diphosphate | extracellular | 3.1.3.2, 3.6.1.15, 3.6.1.39, 3.6.1.5 | Entpd3 | -
ATP:dTDP phosphotransferase, mitochondria | Adenosine Triphosphate + Deoxythymidine-5'-Diphosphate => Adenosine Diphosphate + Deoxythymidine-5'-Triphosphate | mitochondrion | 2.7.4.6 | Nme4 | -
ATP:dCDP phosphotransferase, mitochondria | Adenosine Triphosphate + Deoxycytidine-5'-Diphosphate => Adenosine Diphosphate + Deoxycytidine-5'-Triphosphate | mitochondrion | 2.7.4.6 | Nme4 | -
5'-nucleotidase (CMP), extracellular | Cytidine 5'-Monophosphate + Water => Cytidine + Orthophosphate | extracellular | 3.1.3.5, 3.1.3.91 | Nt5e | -
5'-nucleotidase (CMP), extracellular | Cytidine 5'-Monophosphate + Water => Cytidine + Orthophosphate | extracellular | 3.1.3.5, 3.1.3.91 | Nt5c | -
5'-nucleotidase (AMP) | Adenosine Monophosphate + Water => Adenosine + Orthophosphate | cytoplasm | 3.1.3.5 | Nt5c2 | -
5'-nucleotidase (AMP) | Adenosine Monophosphate + Water => Adenosine + Orthophosphate | cytoplasm | 3.1.3.5 | Nt5c1b | -
5'-nucleotidase (AMP) | Adenosine Monophosphate + Water => Adenosine + Orthophosphate | cytoplasm | 3.1.3.5 | Nt5c | -
5'-nucleotidase (AMP) | Adenosine Monophosphate + Water => Adenosine + Orthophosphate | cytoplasm | 3.1.3.5 | Nt5c1a | -
5'-nucleotidase (AMP) | Adenosine Monophosphate + Water => Adenosine + Orthophosphate | cytoplasm | 3.1.3.5 | Nt5c3 | -
5'-nucleotidase (AMP), extracellular | Adenosine Monophosphate + Water => Adenosine + Orthophosphate | extracellular | 3.1.3.5 | Nt5e | -
5'-nucleotidase (AMP), extracellular | Adenosine Monophosphate + Water => Adenosine + Orthophosphate | extracellular | 3.1.3.5 | Nt5c | -
Nucleoside-triphosphatase (GTP) | Guanosine-5'-Triphosphate + Water => Guanosine-5'-Diphosphate + Proton + Orthophosphate | extracellular | 3.6.1.15, 3.6.1.5, 3.6.5.1, 3.6.5.2, 3.6.5.3, 3.6.5.4, 3.6.5.5, 3.6.5.6 | Cant1 | -